Rubrobacter xylanophilus DSM 9941 SEED model (ModelSEED/ProjectNotebooks): genome-scale metabolic model of Rubrobacter xylanophilus DSM 9941
File Rubrobacter xylanophilus DSM 9941.xml in the GitHub repository ModelSEED/ProjectNotebooks.

The model has 1213 reactions, 1104 metabolites and 807 genes. Metabolites by compartment: cytosol 931, extracellular 173.

Subsystems (reactions, genes):
- Reactions with no subsystem: 616, 426
- Exchange and demand reactions: 87, 0
- Fatty Acid Biosynthesis FASII: 40, 22
- Purine conversions: 27, 18
- pyrimidine conversions: 23, 12
- Coenzyme B12 biosynthesis: 20, 12
- Branched-Chain Amino Acid Biosynthesis: 14, 9
- TCA Cycle: 14, 21
- Folate Biosynthesis: 11, 14
- De Novo Purine Biosynthesis: 11, 12
- NAD and NADP cofactor biosynthesis global: 10, 10
- Methionine Biosynthesis: 10, 14
- Histidine Biosynthesis: 9, 10
- Arginine Biosynthesis: 9, 10
- Tryptophan synthesis: 9, 8
- Mevalonate Branch of Isoprenoid Biosynthesis: 9, 8
- Leucine Degradation and HMG-CoA Metabolism: 9, 11
- Inositol catabolism: 8, 9
- n-Phenylalkanoic acid degradation: 8, 17
- Pyridoxin (Vitamin B6) Biosynthesis: 8, 6
- Formaldehyde assimilation: Ribulose monophosphate pathway: 8, 8
- Common Pathway For Synthesis of Aromatic Compounds (DAHP synthase to chorismate): 7, 8
- Isoleucine degradation: 7, 19
- Riboflavin, FMN and FAD metabolism: 7, 8
- Thiamin biosynthesis: 7, 8
- Lysine Biosynthesis DAP Pathway: 7, 9
- Menaquinone and Phylloquinone Biosynthesis: 7, 9
- Proline, 4-hydroxyproline uptake and utilization: 6, 4
- Deoxyribose and Deoxynucleoside Catabolism: 6, 5
- Glutamine, Glutamate, Aspartate and Asparagine Biosynthesis: 6, 7
- Coenzyme A Biosynthesis: 6, 7
- Heme and Siroheme Biosynthesis: 6, 5
- Pyruvate metabolism I: anaplerotic reactions, PEP: 6, 6
- Pentose phosphate pathway: 5, 4
- Sialic Acid Metabolism: 5, 4
- Pyruvate metabolism II: acetyl-CoA, acetogenesis from pyruvate: 5, 9
- Glycolysis and Gluconeogenesis: 5, 6
- Cobalamin synthesis: 5, 5
- Methylcitrate cycle: 5, 8
- Glycolate, glyoxylate interconversions: 5, 4
- MLST: 5, 4
- Acetyl-CoA fermentation to Butyrate: 4, 3
- L-rhamnose utilization: 4, 4
- Aromatic amino acid degradation: 4, 2
- Threonine and Homoserine Biosynthesis: 4, 5
- Inorganic Sulfur Assimilation: 4, 4
- Glycerol and Glycerol-3-phosphate Uptake and Utilization: 4, 4
- Valine degradation: 4, 11
- Histidine Degradation: 4, 4
- Butanol Biosynthesis: 3, 8
- dTDP-rhamnose synthesis: 3, 4
- Ubiquinone Biosynthesis: 3, 5
- Arginine and Ornithine Degradation: 3, 4
- Pyruvate Alanine Serine Interconversions: 3, 3
- Isoprenoid Biosynthesis: 3, 2
- Mannose Metabolism: 3, 3
- Glycine cleavage system: 3, 5
- Phenylalanine and Tyrosine Branches from Chorismate: 3, 1
- LOS core oligosaccharide biosynthesis: 3, 2
- Catechol branch of beta-ketoadipate pathway: 3, 4
- Glyoxylate bypass: 3, 3
- Chitin and N-acetylglucosamine utilization: 2, 2
- Alanine biosynthesis: 2, 2
- Pyrimidine utilization: 2, 1
- Entner-Doudoroff Pathway: 2, 2
- D-ribose utilization: 2, 2
- Carotenoids: 2, 3
- Trehalose Biosynthesis: 2, 2
- Proline Synthesis: 2, 1
- Maltose and Maltodextrin Utilization: 2, 2
- Protocatechuate branch of beta-ketoadipate pathway: 2, 3
- Di-Inositol-Phosphate biosynthesis: 2, 4
- D-galactarate, D-glucarate and D-glycerate catabolism: 2, 3
- D-Galacturonate Utilization: 2, 2
- Glycerolipid and Glycerophospholipid Metabolism in Bacteria: 2, 3
- Propionyl-CoA to Succinyl-CoA Module: 2, 3
- Threonine degradation: 1, 1
- Ribitol, Xylitol, Arabitol, Mannitol and Sorbitol utilization: 1, 4
- CMP-N-acetylneuraminate Biosynthesis: 1, 1
- Teichoic and lipoteichoic acids biosynthesis: 1, 1
- Dihydroxyacetone kinases: 1, 3
- Colanic acid biosynthesis: 1, 1
- Methicillin resistance in Staphylococci: 1, 1
- Xylose utilization: 1, 1
- Siderophore enterobactin biosynthesis and ferric enterbactin transport: 1, 1
- D-Tagatose and Galactitol Utilization: 1, 2
- Nudix proteins (nucleoside triphosphate hydrolases): 1, 1
- Fructose utilization: 1, 1
- Serine Biosynthesis: 1, 2
- N-linked Glycosylation in Bacteria: 1, 3
- Protein Acetylation and Deacetylation in Bacteria: 1, 4
- Chlorophyll Biosynthesis: 1, 2
- Methylglyoxal Metabolism: 1, 2
- Phenylalanine synthesis: 1, 1
- D-gluconate and ketogluconates metabolism: 1, 1
- One-carbon metabolism by tetrahydropterines: 1, 1
- Methanogenesis: 1, 1
- Choline and Betaine Uptake and Betaine Biosynthesis: 1, 2
- Sucrose utilization: 1, 1
- Hexitol degradation: 1, 1
- Calvin-Benson cycle: 1, 1
- Propanediol utilization: 1, 1
- Formate dehydrogenase: 1, 5
- Pyruvate:ferredoxin oxidoreductase: 1, 3
- Lipid A-Ara4N pathway ( Polymyxin resistance ): 1, 1
- Respiratory dehydrogenases 1: 1, 2
- tRNA processing: 1, 3
- Fermentations: Mixed acid: 1, 2
- Pterin biosynthesis: 1, 1
- Glu-tRNA(Gln) transamidation: 1, 1
- Chorismate Synthesis: 1, 1
- Biotin biosynthesis: 1, 1
- Glyoxylate Synthesis: 1, 1

Biomass reaction Biomass: 40 H2O + 40 ATP + 3.43312e-06 NAD + 3.06711e-06 NADP + 2.97477e-06 CoA + 1.29132e-05 PPi + 2.90259e-06 FAD + 9.23873e-06 Pyridoxal phosphate + 5.69606e-06 S-Adenosyl-L-methionine + 6.56858e-06 AMP + 4.13223e-05 Mn2+ + 5.15358e-06 GDP + 3.4965e-05 Zn2+ + 4.37063e-06 GTP + 7.42721e-06 GSH + 7.05816e-06 CMP + 2.36742e-05 Sulfate + 4.73485e-06 CTP + 5.37288e-06 TPP + 3.6075e-05 Cu2+ + 5.68182e-05 Ca2+ + 5.13031e-06 Tetrahydrofolate + 5.66765e-06 CDP + 6.49351e-05 Cl- + 2.52525e-05 Putrescine + 6.27825e-06 GMP + 3.85208e-05 Co2+ + 1.43935e-06 Calomide + 4.82532e-06 10-Formyltetrahydrofolate + 5.82751e-05 K+ + 6.04449e-06 Riboflavin + 9.4697e-05 Mg + 1.53563e-05 Spermidine + 4.97315e-06 5-Methyltetrahydrofolate + 1.42401e-05 Bactoprenyl diphosphate + 4.05844e-05 Fe2+ + 4.05844e-05 fe3 + 9.86497e-07 tcam + 0.025 DNA + 0.05 mRNA + 0.5 Protein + 6.36618e-06 ACP + 3.2375e-06 2-Demethylmenaquinone 8 + 3.1742e-06 Menaquinone 8 + 3.13048e-06 Ubiquinone-8 + 6.6387e-06 Peptidoglycan polymer (n subunits) + 1.57353e-06 glycerol teichoic acid (n=45), linked, unsubstituted + 1.13852e-06 glycerol teichoic acid (n=45), linked, D-ala substituted + 8.40653e-07 glycerol teichoic acid (n=45), linked, glucose substituted + 2.84803e-06 Stearoyllipoteichoic acid (n=24), linked, unsubstituted + 2.8654e-06 Isoheptadecanoyllipoteichoic acid (n=24), linked, unsubstituted + 2.8654e-06 Anteisoheptadecanoyllipoteichoic acid (n=24), linked, unsubstituted + 1.54653e-06 Stearoyllipoteichoic acid (n=24), linked, glucose substituted + 1.55164e-06 Isoheptadecanoyllipoteichoic acid (n=24), linked, glucose substituted + 1.55164e-06 Anteisoheptadecanoyllipoteichoic acid (n=24), linked, glucose substituted + 1.38621e-06 Stearoyllipoteichoic acid (n=24), linked, N-acetyl-D-glucosamine + 1.39031e-06 Isoheptadecanoyllipoteichoic acid (n=24), linked, N-acetyl-D-glucosamine + 1.39031e-06 Anteisoheptadecanoyllipoteichoic acid (n=24), linked, N-acetyl-D-glucosamine + 2.08063e-06 Stearoyllipoteichoic acid (n=24), linked, D-alanine substituted + 2.08988e-06 Isoheptadecanoyllipoteichoic acid (n=24), linked, D-alanine substituted + 2.08988e-06 Anteisoheptadecanoyllipoteichoic acid (n=24), linked, D-alanine substituted => 40 ADP + 40 Phosphate + 40 H+ + 1.43935e-06 Dimethylbenzimidazole + 1.43935e-06 Cobinamide + Biomass + 6.36618e-06 apo-ACP + 1.01914e-05 Peptidoglycan polymer (n-1 subunits)